A KEGG organism pathway
Organism: Corynebacterium pseudotuberculosis Cp162 (Prokaryotes > Bacteria > Actinomycetota > Corynebacterium)
Projected from a reference pathway through KEGG orthologs, so not all of it need apply to this organism.

## Genes
  CP162_10825: N-acetylmuramoyl-L-alanine amidase [K01448; EC 3.5.1.28]
  CP162_00110: peptidylprolyl isomerase [K03767; EC 5.2.1.8]
  CP162_06155: DUF2156 domain-containing protein [K14205; EC 2.3.2.3]

This pathway is Cationic antimicrobial peptide (CAMP) resistance - Corynebacterium pseudotuberculosis Cp162.
KEGG pathway cou01503
Class: Human Diseases > Drug resistance: antimicrobial
